One subsystem of Path2Models BMID000000140813, a genome-scale metabolic model of Thermotoga thermarum DSM 5069: 19 reactions and 28 genes.
The model assigns no subsystems; reactions are grouped by the KEGG pathway of their KEGG reaction, so a group may be only a fragment of its pathway. Arrows are two-way because the pipeline did not curate directions.

1. D-fructose-1,6-bisphosphate D-glyceraldehyde-3-phosphate-lyase (glycerone-phosphate-forming), EC 4.1.2.13
   D-fructofuranose 1,6-bisphosphate(4-) <=> D-glyceraldehyde 3-phosphate + glycerone phosphate  (intracellular)
   Genes: Theth_0029 or MetaCyc_GHXV_32_MONOMER

2. D-glyceraldehyde-3-phosphate:NAD+ oxidoreductase (phosphorylating), EC 1.2.1.12, 1.2.1.13, 1.2.1.59
   H(+) + NADH(2-) + 3-phosphonato-D-glyceroyl phosphate(4-) <=> D-glyceraldehyde 3-phosphate + NAD(+) + phosphate  (intracellular)
   Genes: Theth_0583 or MetaCyc_GHXV_596_MONOMER

3. D-glyceraldehyde-3-phosphate aldose-ketose-isomerase, EC 5.3.1.1
   glycerone phosphate <=> D-glyceraldehyde 3-phosphate  (intracellular)
   Genes: Theth_0581 or MetaCyc_GHXV_594_MONOMER

4. Sedoheptulose-7-phosphate:D-glyceraldehyde-3-phosphate glycolaldehyde transferase, EC 2.2.1.1
   sedoheptulose 7-phosphate(2-) + D-glyceraldehyde 3-phosphate <=> D-xylulose 5-phosphate(2-) + D-ribose 5-phosphate  (intracellular)
   Genes: Theth_0768 or MetaCyc_GHXV_785_MONOMER

5. D-ribose-5-phosphate aldose-ketose-isomerase, EC 5.3.1.20, 5.3.1.6
   D-ribulose 5-phosphate(2-) <=> D-ribose 5-phosphate  (intracellular)
   Genes: Theth_0182 or MetaCyc_GHXV_186_MONOMER

6. D-Ribulose-5-phosphate 3-epimerase, EC 5.1.3.1
   D-xylulose 5-phosphate(2-) <=> D-ribulose 5-phosphate(2-)  (intracellular)
   Genes: Theth_1779 or MetaCyc_GHXV_1813_MONOMER

7. ATP:D-ribulose-5-phosphate 1-phosphotransferase, EC 2.7.1.19
   H(+) + D-ribulose 1,5-bisphosphate(4-) + ADP <=> D-ribulose 5-phosphate(2-) + ATP  (intracellular)
   Genes: MetaCyc_GHXV_917_MONOMER

8. D-Fructose 6-phosphate:D-glyceraldehyde-3-phosphate glycolaldehyde transferase, EC 2.2.1.1
   D-xylulose 5-phosphate(2-) + D-erythrose 4-phosphate(2-) <=> D-glyceraldehyde 3-phosphate + beta-D-fructofuranose 6-phosphate(2-)  (intracellular)
   Genes: Theth_0768 or MetaCyc_GHXV_785_MONOMER

9. D-glyceraldehyde-3-phosphate:NADP+ oxidoreductase (phosphorylating), EC 1.2.1.13, 1.2.1.59
   H(+) + 3-phosphonato-D-glyceroyl phosphate(4-) + NADPH <=> NADP(+) + D-glyceraldehyde 3-phosphate + phosphate  (intracellular)
   Genes: Theth_0583

10. (S)-Malate:NADP+ oxidoreductase(oxaloacetate-decarboxylating), EC 1.1.1.38, 1.1.1.39, 1.1.1.40, 4.1.1.3
   CO(2) + pyruvate + NADPH <=> NADP(+) + (S)-malate  (intracellular)
   Genes: MetaCyc_GHXV_1414_MONOMER

11. (S)-malate:NAD+ oxidoreductase (decarboxylating), EC 1.1.1.38, 1.1.1.39, 1.1.1.40, 4.1.1.3
   NAD(+) + (S)-malate <=> NADH(2-) + CO(2) + pyruvate  (intracellular)
   Genes: Theth_1381 or MetaCyc_GHXV_1414_MONOMER

12. ATP:oxaloacetate carboxy-lyase (transphosphorylating;phosphoenolpyruvate-forming), EC 4.1.1.49
   CO(2) + ADP + phosphoenolpyruvate <=> ATP + oxaloacetate  (intracellular)

13. L-Aspartate:2-oxoglutarate aminotransferase, EC 2.6.1.1
   oxaloacetate + L-glutamate <=> 2-oxoglutarate + L-aspartate(1-)  (intracellular)
   Genes: Theth_0874 or Theth_1270 or MetaCyc_GHXV_1304_MONOMER or MetaCyc_GHXV_1870_MONOMER

14. L-Alanine:2-oxoglutarate aminotransferase, EC 2.6.1.2
   pyruvate + L-glutamate <=> 2-oxoglutarate + L-alanine zwitterion  (intracellular)
   Genes: Theth_0874 or Theth_1270

15. (S)-malate:NAD+ oxidoreductase, EC 1.1.1.299, 1.1.1.37, 1.1.1.38
   H(+) + NADH(2-) + oxaloacetate <=> NAD(+) + (S)-malate  (intracellular)
   Genes: MetaCyc_GHXV_1548_MONOMER

16. ATP:pyruvate,phosphate phosphotransferase, EC 2.7.9.1
   pyruvate + ATP + phosphate <=> H(+) + diphosphate(3-) + AMP + phosphoenolpyruvate  (intracellular)
   Genes: Theth_1930 or MetaCyc_GHXV_1974_MONOMER

17. D-Fructose-1,6-bisphosphate 1-phosphohydrolase, EC 3.1.3.11
   H2O + D-fructofuranose 1,6-bisphosphate(4-) <=> beta-D-fructofuranose 6-phosphate(2-) + phosphate  (intracellular)
   Genes: Theth_1881 or Theth_1889 or Theth_1894 or MetaCyc_GHXV_378_MONOMER

18. Sedoheptulose 1,7-bisphosphate D-glyceraldehyde-3-phosphate-lyase, EC 4.1.2.-, 4.1.2.13
   D-erythrose 4-phosphate(2-) + glycerone phosphate <=> sedoheptulose 1,7-bisphosphate(4-)  (intracellular)
   Genes: Theth_0029

19. ATP:3-phospho-D-glycerate 1-phosphotransferase, EC 2.7.2.3
   3-phosphonato-D-glyceroyl phosphate(4-) + ADP <=> 3-phospho-D-glycerate + ATP  (intracellular)
   Genes: Theth_0582 or MetaCyc_GHXV_595_MONOMER

Genes: Theth_0029, MetaCyc_GHXV_32_MONOMER, Theth_0583, MetaCyc_GHXV_596_MONOMER, Theth_0581, MetaCyc_GHXV_594_MONOMER, Theth_0582, MetaCyc_GHXV_595_MONOMER, Theth_0768, MetaCyc_GHXV_785_MONOMER, Theth_0182, MetaCyc_GHXV_186_MONOMER, Theth_1779, MetaCyc_GHXV_1813_MONOMER, Theth_0874, Theth_1270, MetaCyc_GHXV_1304_MONOMER, MetaCyc_GHXV_1870_MONOMER, Theth_1930, MetaCyc_GHXV_1974_MONOMER, Theth_1381, MetaCyc_GHXV_1414_MONOMER, Theth_1881, Theth_1889, Theth_1894, MetaCyc_GHXV_378_MONOMER, MetaCyc_GHXV_1548_MONOMER, MetaCyc_GHXV_917_MONOMER

Subsystem: Carbon fixation in photosynthetic organisms